KBase model GCF_000255295.1: Reactions with no subsystem (part 2 of 2)
Organism: Corallococcus coralloides DSM 2259
225 reactions and 292 genes.

- NADPH + H+ + 8-methyl-3-oxo-decanoyl-ACP <-> NADP + 8-methyl-3-hydroxy-decanoyl-ACP in the cytosol. 8-methyl-3-oxo-decanoyl-ACP:NADP+ oxidoreductase (EC 1.1.1.0), encoded by COCOR_RS13105 and COCOR_RS17665 and COCOR_RS09345 and COCOR_RS22865 and COCOR_RS19075 and COCOR_RS22860 and COCOR_RS10845 and COCOR_RS36550 and COCOR_RS16625 and COCOR_RS09495 and COCOR_RS37410 and COCOR_RS18165 and COCOR_RS01020 and COCOR_RS18615 and COCOR_RS35205 and COCOR_RS03620 and COCOR_RS10305 and COCOR_RS39105 and COCOR_RS32250 and COCOR_RS04340 and COCOR_RS06540 and COCOR_RS03605.
- 8-methyl-3-hydroxy-decanoyl-ACP -> H2O + 8-methyl-trans-dec-2-enoyl-ACP in the cytosol. 8-methyl-3-hydroxy-decanoyl-ACP hydro-lyase (EC 4.2.1.0), no gene assigned.
- NADH + H+ + 8-methyl-trans-dec-2-enoyl-ACP -> NAD + 8-methyl-decanoyl-ACP in the cytosol. 8-methyl-trans-dec-2-enoyl-ACP:NAD+ oxidoreductase (A-specific) (EC 1.3.1.0), encoded by COCOR_RS32810.
- Malonyl-acyl-carrierprotein- + 8-methyl-decanoyl-ACP -> CO2 + ACP + 10-methyl-3-oxo-dodecanoyl-ACP in the cytosol. 8-methyl-decanoyl-ACP:malonyl-[acyl-carrier-protein] C-acyltransferase (decarboxylating) (EC 2.3.1.0), encoded by COCOR_RS13115 and COCOR_RS12440 and COCOR_RS39085 and COCOR_RS34420 and COCOR_RS39630 and COCOR_RS00810 and COCOR_RS13095 and COCOR_RS31945.
- NADPH + H+ + 10-methyl-3-oxo-dodecanoyl-ACP <-> NADP + 10-methyl-3-hydroxy-dodecanoyl-ACP in the cytosol. 10-methyl-3-oxo-dodecanoyl-ACP:NADP+ oxidoreductase (EC 1.1.1.0), encoded by COCOR_RS13105 and COCOR_RS17665 and COCOR_RS09345 and COCOR_RS22865 and COCOR_RS19075 and COCOR_RS22860 and COCOR_RS10845 and COCOR_RS36550 and COCOR_RS16625 and COCOR_RS09495 and COCOR_RS37410 and COCOR_RS18165 and COCOR_RS01020 and COCOR_RS18615 and COCOR_RS35205 and COCOR_RS03620 and COCOR_RS10305 and COCOR_RS39105 and COCOR_RS32250 and COCOR_RS04340 and COCOR_RS06540 and COCOR_RS03605.
- 10-methyl-3-hydroxy-dodecanoyl-ACP -> H2O + 10-methyl-trans-dodec-2-enoyl-ACP in the cytosol. 10-methyl-3-hydroxy-dodecanoyl-ACP hydro-lyase (EC 4.2.1.0), no gene assigned.
- NADH + H+ + 10-methyl-trans-dodec-2-enoyl-ACP -> NAD + 10-methyl-dodecanoyl-ACP in the cytosol. 10-methyl-trans-dodec-2-enoyl-ACP:NAD+ oxidoreductase (A-specific) (EC 1.3.1.0), encoded by COCOR_RS32810.
- Malonyl-acyl-carrierprotein- + 10-methyl-dodecanoyl-ACP -> CO2 + ACP + 12-methyl-3-oxo-tetra-decanoyl-ACP in the cytosol. 10-methyl-dodecanoyl-ACP:malonyl-[acyl-carrier-protein] C-acyltransferase (decarboxylating) (EC 2.3.1.0), encoded by COCOR_RS13115 and COCOR_RS12440 and COCOR_RS39085 and COCOR_RS34420 and COCOR_RS39630 and COCOR_RS00810 and COCOR_RS13095 and COCOR_RS31945.
- NADPH + H+ + 12-methyl-3-oxo-tetra-decanoyl-ACP <-> NADP + 12-methyl-3-hydroxy-tetra-decanoyl-ACP in the cytosol. 12-methyl-3-oxo-tetra-decanoyl-ACP:NADP+ oxidoreductase (EC 1.1.1.0), encoded by COCOR_RS13105 and COCOR_RS17665 and COCOR_RS09345 and COCOR_RS22865 and COCOR_RS19075 and COCOR_RS22860 and COCOR_RS10845 and COCOR_RS36550 and COCOR_RS16625 and COCOR_RS09495 and COCOR_RS37410 and COCOR_RS18165 and COCOR_RS01020 and COCOR_RS18615 and COCOR_RS35205 and COCOR_RS03620 and COCOR_RS10305 and COCOR_RS39105 and COCOR_RS32250 and COCOR_RS04340 and COCOR_RS06540 and COCOR_RS03605.
- 12-methyl-3-hydroxy-tetra-decanoyl-ACP -> H2O + 12-methyl-trans-tetra-dec-2-enoyl-ACP in the cytosol. 12-methyl-3-hydroxy-tetra-decanoyl-ACP hydro-lyase (EC 4.2.1.0), no gene assigned.
- NADH + H+ + 12-methyl-trans-tetra-dec-2-enoyl-ACP -> NAD + 12-methyl-tetra-decanoyl-ACP in the cytosol. 12-methyl-trans-tetra-dec-2-enoyl-ACP:NAD+ oxidoreductase (A-specific) (EC 1.3.1.0), encoded by COCOR_RS32810.
- Malonyl-acyl-carrierprotein- + 12-methyl-tetra-decanoyl-ACP -> CO2 + ACP + 14-methyl-3-oxo-hexa-decanoyl-ACP in the cytosol. 12-methyl-tetra-decanoyl-ACP:malonyl-[acyl-carrier-protein] C-acyltransferase (decarboxylating) (EC 2.3.1.0), encoded by COCOR_RS13115 and COCOR_RS12440 and COCOR_RS39085 and COCOR_RS34420 and COCOR_RS39630 and COCOR_RS00810 and COCOR_RS13095 and COCOR_RS31945.
- NADPH + H+ + 14-methyl-3-oxo-hexa-decanoyl-ACP <-> NADP + 14-methyl-3-hydroxy-hexa-decanoyl-ACP in the cytosol. 14-methyl-3-oxo-hexa-decanoyl-ACP:NADP+ oxidoreductase (EC 1.1.1.0), encoded by COCOR_RS13105 and COCOR_RS17665 and COCOR_RS09345 and COCOR_RS22865 and COCOR_RS19075 and COCOR_RS22860 and COCOR_RS10845 and COCOR_RS36550 and COCOR_RS16625 and COCOR_RS09495 and COCOR_RS37410 and COCOR_RS18165 and COCOR_RS01020 and COCOR_RS18615 and COCOR_RS35205 and COCOR_RS03620 and COCOR_RS10305 and COCOR_RS39105 and COCOR_RS32250 and COCOR_RS04340 and COCOR_RS06540 and COCOR_RS03605.
- 14-methyl-3-hydroxy-hexa-decanoyl-ACP -> H2O + 14-methyl-trans-hexa-dec-2-enoyl-ACP in the cytosol. 14-methyl-3-hydroxy-hexa-decanoyl-ACP hydro-lyase (EC 4.2.1.0), no gene assigned.
- NADH + H+ + 14-methyl-trans-hexa-dec-2-enoyl-ACP -> NAD + 14-methyl-hexa-decanoyl-ACP in the cytosol. 14-methyl-trans-hexa-dec-2-enoyl-ACP:NAD+ oxidoreductase (A-specific) (EC 1.3.1.0), encoded by COCOR_RS32810.
- 24 UDP-N-acetylglucosamine + Anteisoheptadecanoyllipoteichoic acid (n=24), linked, unsubstituted <-> 24 UDP + Anteisoheptadecanoyllipoteichoic acid (n=24), linked, N-acetyl-D-glucosamine in the cytosol. anteisoheptadecanoyl-lipoteichoic acid synthesis (n=24), linked, N-acetylglucosamine substituted (EC 2.7.8.-), encoded by COCOR_RS04935 and COCOR_RS24730.
- Citrate <-> Isocitrate in the cytosol. citrate hydroxymutase (EC 4.2.1.3), encoded by COCOR_RS06275. KEGG R01324.
- -> DNA replication in the cytosol. DNA replication, encoded by COCOR_RS05070 and COCOR_RS25750 and COCOR_RS07570 and COCOR_RS09750 and COCOR_RS06685 and COCOR_RS00005 and COCOR_RS11490 and COCOR_RS38975 and COCOR_RS30630 and COCOR_RS20665 and COCOR_RS27935 and COCOR_RS25245 and COCOR_RS03290 and COCOR_RS20670 and COCOR_RS26275 and COCOR_RS06620 and COCOR_RS31700 and COCOR_RS22425 and COCOR_RS25240 and COCOR_RS09445 and COCOR_RS09755 and COCOR_RS12745 and COCOR_RS38855 and COCOR_RS30345 and COCOR_RS26280 and COCOR_RS06655 and COCOR_RS12605 and COCOR_RS27930.
- Isopentenyldiphosphate + all-trans-Heptaprenyl diphosphate -> PPi + H+ + Farnesylfarnesylgeraniol in the cytosol. rxn12008 (EC 2.5.1.-), encoded by COCOR_RS21695. KEGG R05611.
- H2O + gly-asp-L <-> Glycine + L-Aspartate in the cytosol. aminopeptidase (EC 3.4.13.18), encoded by (COCOR_RS15290 and COCOR_RS23850 and COCOR_RS01600) or (COCOR_RS08905 and COCOR_RS12410) or COCOR_RS36955 or COCOR_RS05590 or COCOR_RS05590.
- H2O + Gly-Phe <-> Glycine + L-Phenylalanine in the cytosol. Gly-Phe aminopeptidase (EC 3.4.11.2), encoded by (COCOR_RS15290 and COCOR_RS23850 and COCOR_RS01600) or (COCOR_RS08905 and COCOR_RS12410) or COCOR_RS36955 or COCOR_RS05590 or COCOR_RS05590.
- H2O + L-alanylglycine <-> Glycine + L-Alanine in the cytosol. aminopeptidase (EC 3.4.13.18), encoded by (COCOR_RS15290 and COCOR_RS23850 and COCOR_RS01600) or (COCOR_RS08905 and COCOR_RS12410) or COCOR_RS36955 or COCOR_RS05590 or COCOR_RS05590.
- H2O + Gly-Tyr <-> Glycine + L-Tyrosine in the cytosol. Gly-Try aminopeptidase (EC 3.4.11.2), encoded by (COCOR_RS15290 and COCOR_RS23850 and COCOR_RS01600) or (COCOR_RS08905 and COCOR_RS12410) or COCOR_RS36955 or COCOR_RS05590 or COCOR_RS05590.
- H2O + Gly-Gln <-> Glycine + L-Glutamine in the cytosol. aminopeptidase (EC 3.4.13.18), encoded by (COCOR_RS15290 and COCOR_RS23850 and COCOR_RS01600) or (COCOR_RS08905 and COCOR_RS12410) or COCOR_RS36955 or COCOR_RS05590 or COCOR_RS05590.
- H2O + Gly-Cys <-> Glycine + L-Cysteine in the cytosol. Gly-Cys aminopeptidase (EC 3.4.11.2), encoded by (COCOR_RS15290 and COCOR_RS23850 and COCOR_RS01600) or (COCOR_RS08905 and COCOR_RS12410) or COCOR_RS36955 or COCOR_RS05590 or COCOR_RS05590.
- H2O + gly-glu-L <-> L-Glutamate + Glycine in the cytosol. methionyl aminopeptidase, encoded by (COCOR_RS15290 and COCOR_RS23850 and COCOR_RS01600) or (COCOR_RS08905 and COCOR_RS12410) or COCOR_RS36955 or COCOR_RS05590 or COCOR_RS05590.
- ATP + L-Glutamate + 10-Formyltetrahydrofolate -> ADP + Phosphate + H+ + 10-Formyl-THF-L-glutamate in the cytosol. 10-Formyltetrahydrofolate:L-glutamate ligase (ADP-forming) (EC 6.3.2.12, 6.3.2.17), encoded by COCOR_RS26630. KEGG R01654.
- H2O + ala-L-glu-L <-> L-Glutamate + L-Alanine in the cytosol. methionyl aminopeptidase, encoded by (COCOR_RS15290 and COCOR_RS23850 and COCOR_RS01600) or (COCOR_RS08905 and COCOR_RS12410) or COCOR_RS36955 or COCOR_RS05590 or COCOR_RS05590.
- 2-Oxoglutarate + 4-Hydroxy-L-glutamate <-> L-Glutamate + 4-Hydroxy-2-oxoglutarate in the cytosol. 4-Hydroxy-L-glutamate:2-oxoglutarate aminotransferase (EC 2.6.1.23), encoded by COCOR_RS29695 and COCOR_RS33570 and COCOR_RS16245 and COCOR_RS02370 and COCOR_RS07980 and COCOR_RS21260 and COCOR_RS35930 and COCOR_RS06550. KEGG R03266.
- L-Glutamate + H+ + L-3-Cyanoalanine -> H2O + CO2 + gamma-Glutamyl-3-aminopropiononitrile in the cytosol. gamma-glutamyltranspeptidase family protein (EC 2.3.2.2), encoded by COCOR_RS06360.
- H2O + ala-L-Thr-L <-> L-Alanine + L-Threonine in the cytosol. methionyl aminopeptidase, encoded by (COCOR_RS15290 and COCOR_RS23850 and COCOR_RS01600) or (COCOR_RS08905 and COCOR_RS12410) or COCOR_RS36955 or COCOR_RS05590 or COCOR_RS05590.
- H2O + Ala-Gln <-> L-Alanine + L-Glutamine in the cytosol. aminopeptidase (EC 3.4.13.18), encoded by (COCOR_RS15290 and COCOR_RS23850 and COCOR_RS01600) or (COCOR_RS08905 and COCOR_RS12410) or COCOR_RS36955 or COCOR_RS05590 or COCOR_RS05590.
- H2O + ala-L-asp-L <-> L-Alanine + L-Aspartate in the cytosol. aminopeptidase (EC 3.4.13.18), encoded by (COCOR_RS15290 and COCOR_RS23850 and COCOR_RS01600) or (COCOR_RS08905 and COCOR_RS12410) or COCOR_RS36955 or COCOR_RS05590 or COCOR_RS05590.
- H2O + Ala-His <-> L-Alanine + L-Histidine in the cytosol. aminopeptidase (EC 3.4.13.18), encoded by (COCOR_RS15290 and COCOR_RS23850 and COCOR_RS01600) or (COCOR_RS08905 and COCOR_RS12410) or COCOR_RS36955 or COCOR_RS05590 or COCOR_RS05590.
- H2O + H+ + met-L-ala-L <-> L-Alanine + L-Methionine in the cytosol. methionyl aminopeptidase, encoded by (COCOR_RS15290 and COCOR_RS23850 and COCOR_RS01600) or (COCOR_RS08905 and COCOR_RS12410) or COCOR_RS36955 or COCOR_RS05590 or COCOR_RS05590.
- H2O + Gly-Met <-> Glycine + L-Methionine in the cytosol. aminopeptidase (EC 3.4.13.18), encoded by (COCOR_RS15290 and COCOR_RS23850 and COCOR_RS01600) or (COCOR_RS08905 and COCOR_RS12410) or COCOR_RS36955 or COCOR_RS05590 or COCOR_RS05590.
- H2O + Gly-Leu <-> Glycine + L-Leucine in the cytosol. Gly-Leu aminopeptidase (EC 3.4.11.2), encoded by (COCOR_RS15290 and COCOR_RS23850 and COCOR_RS01600) or (COCOR_RS08905 and COCOR_RS12410) or COCOR_RS36955 or COCOR_RS05590 or COCOR_RS05590.
- H2O + gly-asn-L <-> Glycine + L-Asparagine in the cytosol. methionyl aminopeptidase, encoded by (COCOR_RS15290 and COCOR_RS23850 and COCOR_RS01600) or (COCOR_RS08905 and COCOR_RS12410) or COCOR_RS36955 or COCOR_RS05590 or COCOR_RS05590.
- 24 UDP-glucose + Isopentadecanoyllipoteichoic acid (n=24), linked, unsubstituted <-> 24 UDP + Isopentadecanoyllipoteichoic acid (n=24), linked, glucose substituted in the cytosol. isopentadecanoyl-lipoteichoic acid synthesis (n=24), linked, glucose substituted (EC 2.4.1.52), encoded by COCOR_RS04905.
- NAD + TTP <-> NADP + H+ + dTDP in the cytosol. NAD kinase (dTTP) (EC 2.7.1.23), encoded by COCOR_RS03375 and COCOR_RS35595 and COCOR_RS11000.
- 24 UDP-N-acetylglucosamine + Palmitoyllipoteichoic acid (n=24), linked, unsubstituted <-> 24 UDP + Palmitoyllipoteichoic acid (n=24), linked, N-acetyl-D-glucosamine in the cytosol. palmitoyl-lipoteichoic acid synthesis (n=24), linked, N-acetylglucosamine substituted (EC 2.7.8.-), encoded by COCOR_RS04935 and COCOR_RS24730.
- H2O + gly-pro-L -> Glycine + L-Proline in the cytosol. methionyl aminopeptidase, encoded by (COCOR_RS15290 and COCOR_RS23850 and COCOR_RS01600) or (COCOR_RS08905 and COCOR_RS12410) or COCOR_RS36955 or COCOR_RS05590 or COCOR_RS05590.
- O2 + 2 2-Methylbutyryl-CoA -> 2 H2O + 2 Tiglyl-CoA in the cytosol. (S)-2-methylbutanoyl-CoA:oxygen 2,3-oxidoreductase (EC 1.3.99.2), encoded by COCOR_RS33905 or (COCOR_RS21225 and COCOR_RS10820 and COCOR_RS10815 and COCOR_RS41160 and COCOR_RS21085 and COCOR_RS25395 and COCOR_RS30520 and COCOR_RS10495 and COCOR_RS20960 and COCOR_RS32320 and COCOR_RS20950 and COCOR_RS24930).
- ATP + CoA + fa4 -> PPi + AMP + fa4coa in the cytosol. FACOAL150(anteiso) (EC 6.2.1.3), encoded by COCOR_RS35985 and COCOR_RS28635 and COCOR_RS25490 and COCOR_RS07685 and COCOR_RS34910 and COCOR_RS28620 and COCOR_RS39065 and COCOR_RS39080 and COCOR_RS25475 and COCOR_RS26315 and COCOR_RS08170 and COCOR_RS22605 and COCOR_RS01290 and COCOR_RS10825 and COCOR_RS16420 and COCOR_RS15475 and COCOR_RS19655 and COCOR_RS25420 and COCOR_RS16620 and COCOR_RS07955.
- 24 UDP-N-acetylglucosamine + Anteisopentadecanoyllipoteichoic acid (n=24), linked, unsubstituted <-> 24 UDP + Anteisopentadecanoyllipoteichoic acid (n=24), linked, N-acetyl-D-glucosamine in the cytosol. anteisopentadecanoyl-lipoteichoic acid synthesis (n=24), linked, N-acetylglucosamine substituted (EC 2.7.8.-), encoded by COCOR_RS04935 and COCOR_RS24730.
- ATP + H2CO3 + AIR -> ADP + Phosphate + H+ + 5'-Phosphoribosyl-4-carboxy-5-aminoimidazole in the cytosol. NCAIR synthetase and NCAIR mutase, encoded by COCOR_RS27720 and COCOR_RS27725.
- NADH + H+ + 14-methyl-trans-pentadec-2-enoyl-ACP -> NAD + 14-methyl-pentadecanoyl-ACP in the cytosol. 14-methyl-trans-pentadec-2-enoyl-ACP:NAD+ oxidoreductase (A-specific) (EC 1.3.1.0), encoded by COCOR_RS32810.
- H2O + AIR <-> 0.5 O2 + Phosphate + H+ + Glycolaldehyde + Toxopyrimidine in the cytosol. 4-amino-5-hydroxymethyl-2-methylpyrimidine synthetase, encoded by COCOR_RS18525.
- Acetyl-CoA + Carboxybiotin-carboxyl-carrier protein -> Malonyl-CoA + Holo-[carboxylase] in the cytosol. Acetyl-CoA:carbon-dioxide ligase (ADP-forming) (EC 6.4.1.2), encoded by COCOR_RS05380 and COCOR_RS26635 and COCOR_RS19530. KEGG R04386.
- NADH + H+ + 10-methyl-trans-undec-2-enoyl-ACP -> NAD + 10-methyl-undecanoyl-ACP in the cytosol. 10-methyl-trans-undec-2-enoyl-ACP:NAD+ oxidoreductase (A-specific) (EC 1.3.1.0), encoded by COCOR_RS32810.
- Malonyl-acyl-carrierprotein- + 10-methyl-undecanoyl-ACP -> CO2 + ACP + 12-methyl-3-oxo-tridecanoyl-ACP in the cytosol. 10-methyl-undecanoyl-ACP:malonyl-[acyl-carrier-protein] C-acyltransferase (decarboxylating) (EC 2.3.1.0), encoded by COCOR_RS13115 and COCOR_RS12440 and COCOR_RS39085 and COCOR_RS34420 and COCOR_RS39630 and COCOR_RS00810 and COCOR_RS13095 and COCOR_RS31945.
- NADPH + H+ + 12-methyl-3-oxo-tridecanoyl-ACP <-> NADP + 12-methyl-3-hydroxy-tridecanoyl-ACP in the cytosol. 12-methyl-3-oxo-tridecanoyl-ACP:NADP+ oxidoreductase (EC 1.1.1.0), encoded by COCOR_RS13105 and COCOR_RS17665 and COCOR_RS09345 and COCOR_RS22865 and COCOR_RS19075 and COCOR_RS22860 and COCOR_RS10845 and COCOR_RS36550 and COCOR_RS16625 and COCOR_RS09495 and COCOR_RS37410 and COCOR_RS18165 and COCOR_RS01020 and COCOR_RS18615 and COCOR_RS35205 and COCOR_RS03620 and COCOR_RS10305 and COCOR_RS39105 and COCOR_RS32250 and COCOR_RS04340 and COCOR_RS06540 and COCOR_RS03605.
- NADH + H+ + 6-methyl-trans-hept-2-enoyl-ACP -> NAD + 6-methyl-heptanoyl-ACP in the cytosol. 6-methyl-trans-hept-2-enoyl-ACP:NAD+ oxidoreductase (A-specific) (EC 1.3.1.0), encoded by COCOR_RS32810.
- Malonyl-acyl-carrierprotein- + 6-methyl-heptanoyl-ACP -> CO2 + ACP + 8-methyl-3-oxo-nonanoyl-ACP in the cytosol. 6-methyl-heptanoyl-ACP:malonyl-[acyl-carrier-protein] C-acyltransferase (decarboxylating) (EC 2.3.1.0), encoded by COCOR_RS13115 and COCOR_RS12440 and COCOR_RS39085 and COCOR_RS34420 and COCOR_RS39630 and COCOR_RS00810 and COCOR_RS13095 and COCOR_RS31945.
- NADPH + H+ + 8-methyl-3-oxo-nonanoyl-ACP <-> NADP + 8-methyl-3-hydroxy-nonanoyl-ACP in the cytosol. 8-methyl-3-oxo-nonanoyl-ACP:NADP+ oxidoreductase (EC 1.1.1.0), encoded by COCOR_RS13105 and COCOR_RS17665 and COCOR_RS09345 and COCOR_RS22865 and COCOR_RS19075 and COCOR_RS22860 and COCOR_RS10845 and COCOR_RS36550 and COCOR_RS16625 and COCOR_RS09495 and COCOR_RS37410 and COCOR_RS18165 and COCOR_RS01020 and COCOR_RS18615 and COCOR_RS35205 and COCOR_RS03620 and COCOR_RS10305 and COCOR_RS39105 and COCOR_RS32250 and COCOR_RS04340 and COCOR_RS06540 and COCOR_RS03605.
- H+ + dATP + GMP <-> GDP + dADP in the cytosol. guanylate kinase (GMP:dATP), encoded by COCOR_RS13420.
- -> RNA transcription in the cytosol. RNA transcription, encoded by COCOR_RS22435 and COCOR_RS21215 and COCOR_RS24780 and COCOR_RS15320 and COCOR_RS40435 and COCOR_RS30090 and COCOR_RS24785 and COCOR_RS11485 and COCOR_RS22690.
- 24 UDP-glucose + Anteisoheptadecanoyllipoteichoic acid (n=24), linked, unsubstituted <-> 24 UDP + Anteisoheptadecanoyllipoteichoic acid (n=24), linked, glucose substituted in the cytosol. anteisoheptadecanoyl-lipoteichoic acid synthesis (n=24), linked, glucose substituted (EC 2.4.1.52), encoded by COCOR_RS04905.
- O2 + 4 H+ + 4 Cytochrome c2+ <-> 2 H2O + 4 Cytochrome c3+ in the cytosol. Ferrocytochrome-c:oxygen oxidoreductase (EC 1.7.2.1, 1.9.3.1), encoded by (COCOR_RS39995 and COCOR_RS33035) or (COCOR_RS39990 and COCOR_RS33040) or (COCOR_RS33050 and COCOR_RS39980) or (COCOR_RS39985 and COCOR_RS33045). KEGG R00081.
- H2O + NAD + Aminoacetaldehyde -> NADH + Glycine + 2 H+ in the cytosol. aldehyde dehydrogenase (aminoacetaldehyde, NAD), encoded by COCOR_RS10800 and COCOR_RS02705 and COCOR_RS36635 and COCOR_RS03010 and COCOR_RS02710 and COCOR_RS30590.
- H2O + Ala-Leu -> L-Alanine + L-Leucine in the cytosol. aminopeptidase (EC 3.4.13.18), encoded by (COCOR_RS15290 and COCOR_RS23850 and COCOR_RS01600) or (COCOR_RS08905 and COCOR_RS12410) or COCOR_RS36955 or COCOR_RS05590 or COCOR_RS05590.
- 24 UDP-glucose + Myristoyllipoteichoic acid (n=24), linked, unsubstituted <-> 24 UDP + Myristoyllipoteichoic acid (n=24), linked, glucose substituted in the cytosol. myristoyl-lipoteichoic acid synthesis (n=24), linked, glucose substituted (EC 2.4.1.52), encoded by COCOR_RS04905.
- ATP + CoA + fa12 -> PPi + AMP + fa12coa in the cytosol. FACOAL170(anteiso) (EC 6.2.1.3), encoded by COCOR_RS28635 and COCOR_RS07955 and COCOR_RS35985 and COCOR_RS34910 and COCOR_RS25490 and COCOR_RS07685 and COCOR_RS28620 and COCOR_RS39065 and COCOR_RS26315 and COCOR_RS25475 and COCOR_RS08170 and COCOR_RS22605 and COCOR_RS16420 and COCOR_RS19655 and COCOR_RS10825 and COCOR_RS15475 and COCOR_RS01290 and COCOR_RS25420 and COCOR_RS16620 and COCOR_RS39080.
- -> Protein biosynthesis in the cytosol. Protein biosynthesis, encoded by COCOR_RS06865 and COCOR_RS33305 and COCOR_RS22450 and COCOR_RS24790 and COCOR_RS27045 and COCOR_RS13225 and COCOR_RS26805 and COCOR_RS09795 and COCOR_RS22175 and COCOR_RS22165 and COCOR_RS17725 and COCOR_RS26680 and COCOR_RS15255 and COCOR_RS24715 and COCOR_RS06490 and COCOR_RS24795 and COCOR_RS12015 and COCOR_RS12005 and COCOR_RS13085 and COCOR_RS16150 and COCOR_RS15215 and COCOR_RS15190 and COCOR_RS15315 and COCOR_RS06815 and COCOR_RS15250 and COCOR_RS15275 and COCOR_RS15270 and COCOR_RS15245 and COCOR_RS22170 and COCOR_RS35525 and COCOR_RS21390 and COCOR_RS15220 and COCOR_RS24825 and COCOR_RS11755 and COCOR_RS15210 and COCOR_RS06825 and COCOR_RS20660 and COCOR_RS30060 and COCOR_RS16560 and COCOR_RS15240 and COCOR_RS15195 and COCOR_RS12010 and COCOR_RS15200 and COCOR_RS13295 and COCOR_RS28685 and COCOR_RS10015 and COCOR_RS24800 and COCOR_RS15165 and COCOR_RS06510 and COCOR_RS06860 and COCOR_RS22190 and COCOR_RS06820 and COCOR_RS22180 and COCOR_RS13535 and COCOR_RS25360 and COCOR_RS15180 and COCOR_RS38140 and COCOR_RS15300 and COCOR_RS15130 and COCOR_RS15160 and COCOR_RS11500 and COCOR_RS31530 and COCOR_RS26250 and COCOR_RS24710 and COCOR_RS15325 and COCOR_RS15260 and COCOR_RS13240 and COCOR_RS15225 and COCOR_RS15305 and COCOR_RS15310 and COCOR_RS15235 and COCOR_RS15205 and COCOR_RS40440 and COCOR_RS10020 and COCOR_RS22430 and COCOR_RS11075 and COCOR_RS15265 and COCOR_RS15185 and COCOR_RS15230 and COCOR_RS28520 and COCOR_RS13220.
- H2O + Adenosine 3-5-bisphosphate -> Phosphate + AMP in the cytosol. Adenosine 3',5'-bisphosphate 3'-phosphohydrolase (EC 3.1.3.7), encoded by COCOR_RS28430. KEGG R00188.
- 45 UDP-glucose + Prenol-45n teichoic acid <-> 45 UDP + Prenol-45n teichoic acid-glucose substituted in the cytosol. Poly(glycerol-phosphate) alpha-glucosyltransferase (EC 2.4.1.52), encoded by COCOR_RS04905.
- NADH + H+ + (2E)-Decenoyl-CoA -> NAD + Decanoyl-CoA in the cytosol. acyl-CoA dehydrogenase (decanoyl-CoA), encoded by COCOR_RS33905.
- 24 UDP-glucose + Anteisopentadecanoyllipoteichoic acid (n=24), linked, unsubstituted <-> 24 UDP + Anteisopentadecanoyllipoteichoic acid (n=24), linked, glucose substituted in the cytosol. anteisopentadecanoyl-lipoteichoic acid synthesis (n=24), linked, glucose substituted (EC 2.4.1.52), encoded by COCOR_RS04905.
- ATP + D-Fructose <-> ADP + H+ + D-fructose-6-phosphate in the cytosol. ATP:D-fructose 6-phosphotransferase (EC 2.7.1.1, 2.7.1.4), encoded by COCOR_RS24735. KEGG R00760.
- D-glucose-6-phosphate <-> D-fructose-6-phosphate in the cytosol. D-glucose-6-phosphate aldose-ketose-isomerase (EC 5.3.1.9), encoded by COCOR_RS33675 and COCOR_RS37390. KEGG R00771.
- hexadecanoyl-acp + Malonyl-acyl-carrierprotein- -> CO2 + ACP + 3-Oxooctodecanoyl-ACP in the cytosol. 3-Oxooctodecanoyl-ACP:malonyl-[acyl-carrier-protein] C-acyltransferase (decarboxylating) (EC 2.3.1.0), encoded by COCOR_RS12440 and COCOR_RS13115 and COCOR_RS39085 and COCOR_RS34420 and COCOR_RS39630 and COCOR_RS00810 and COCOR_RS13095 and COCOR_RS31945.
- NADPH + H+ + 3-Oxooctodecanoyl-ACP <-> NADP + 3-Hydroxyoctodecanoyl-ACP in the cytosol. 3-Hydroxyoctodecanoyl-ACP:NADP+ oxidoreductase (EC 1.1.1.0), encoded by COCOR_RS13105 and COCOR_RS17665 and COCOR_RS09345 and COCOR_RS22865 and COCOR_RS19075 and COCOR_RS22860 and COCOR_RS10845 and COCOR_RS36550 and COCOR_RS16625 and COCOR_RS09495 and COCOR_RS37410 and COCOR_RS18165 and COCOR_RS01020 and COCOR_RS18615 and COCOR_RS35205 and COCOR_RS03620 and COCOR_RS10305 and COCOR_RS39105 and COCOR_RS32250 and COCOR_RS04340 and COCOR_RS06540 and COCOR_RS03605.
- 24 UDP-N-acetylglucosamine + Isopentadecanoyllipoteichoic acid (n=24), linked, unsubstituted <-> 24 UDP + Isopentadecanoyllipoteichoic acid (n=24), linked, N-acetyl-D-glucosamine in the cytosol. isopentadecanoyl-lipoteichoic acid synthesis (n=24), linked, N-acetylglucosamine substituted (EC 2.7.8.-), encoded by COCOR_RS04935 and COCOR_RS24730.
- H2O + 5-Hydroxyisourate -> CO2 + H+ + (R)-Allantoin in the cytosol. rxn04132, no gene assigned. KEGG R06063.
- 24 UDP-N-acetylglucosamine + Isoheptadecanoyllipoteichoic acid (n=24), linked, unsubstituted <-> 24 UDP + Isoheptadecanoyllipoteichoic acid (n=24), linked, N-acetyl-D-glucosamine in the cytosol. isoheptadecanoyl-lipoteichoic acid synthesis (n=24), linked, N-acetylglucosamine substituted (EC 2.7.8.-), encoded by COCOR_RS04935 and COCOR_RS24730.
- ATP + CoA + fa1 -> PPi + AMP + fa1coa in the cytosol. FACOAL140(ISO) (EC 6.2.1.3), encoded by COCOR_RS28635 and COCOR_RS07955 and COCOR_RS35985 and COCOR_RS34910 and COCOR_RS25490 and COCOR_RS07685 and COCOR_RS28620 and COCOR_RS39065 and COCOR_RS26315 and COCOR_RS25475 and COCOR_RS08170 and COCOR_RS22605 and COCOR_RS16420 and COCOR_RS19655 and COCOR_RS10825 and COCOR_RS15475 and COCOR_RS01290 and COCOR_RS25420 and COCOR_RS16620 and COCOR_RS39080.
- 24 UDP-glucose + Isotetradecanoyllipoteichoic acid (n=24), linked, unsubstituted <-> 24 UDP + Isotetradecanoyllipoteichoic acid (n=24), linked, glucose substituted in the cytosol. isotetradecanoyl-lipoteichoic acid synthesis (n=24), linked, glucose substituted (EC 2.4.1.52), encoded by COCOR_RS04905.
- H2O + alpha-Methyl-D-glucoside <-> D-Glucose + Methanol in the cytosol. beta-glucosidase (methyl-alpha-D-glucoside) (EC 3.2.1.21), encoded by COCOR_RS19880 and COCOR_RS19900.
- H2O + beta-Methylglucoside <-> D-Glucose + Methanol in the cytosol. beta-glucosidase (EC 3.2.1.21), encoded by COCOR_RS19880 and COCOR_RS19900.
- NADH + H+ + 4-methyl-trans-pent-2-enoyl-ACP -> NAD + 4-methyl-pentanoyl-ACP in the cytosol. 4-methyl-trans-pent-2-enoyl-ACP:NAD+ oxidoreductase (A-specific) (EC 1.3.1.0), encoded by COCOR_RS32810.
- Malonyl-acyl-carrierprotein- + 4-methyl-pentanoyl-ACP -> CO2 + ACP + 6-methyl-3-oxo-heptanoyl-ACP in the cytosol. 4-methyl-pentanoyl-ACP:malonyl-[acyl-carrier-protein] C-acyltransferase (decarboxylating) (EC 2.3.1.0), encoded by COCOR_RS13115 and COCOR_RS12440 and COCOR_RS39085 and COCOR_RS34420 and COCOR_RS39630 and COCOR_RS00810 and COCOR_RS13095 and COCOR_RS31945.
- NADPH + H+ + 6-methyl-3-oxo-heptanoyl-ACP <-> NADP + 6-methyl-3-hydroxy-heptanoyl-ACP in the cytosol. 6-methyl-3-oxo-heptanoyl-ACP:NADP+ oxidoreductase (EC 1.1.1.0), encoded by COCOR_RS13105 and COCOR_RS17665 and COCOR_RS09345 and COCOR_RS22865 and COCOR_RS19075 and COCOR_RS22860 and COCOR_RS10845 and COCOR_RS36550 and COCOR_RS16625 and COCOR_RS09495 and COCOR_RS37410 and COCOR_RS18165 and COCOR_RS01020 and COCOR_RS18615 and COCOR_RS35205 and COCOR_RS03620 and COCOR_RS10305 and COCOR_RS39105 and COCOR_RS32250 and COCOR_RS04340 and COCOR_RS06540 and COCOR_RS03605.
- NADH + H+ + 12-methyl-trans-tridec-2-enoyl-ACP -> NAD + 12-methyl-tridecanoyl-ACP in the cytosol. 12-methyl-trans-tridec-2-enoyl-ACP:NAD+ oxidoreductase (A-specific) (EC 1.3.1.0), encoded by COCOR_RS32810.
- Malonyl-acyl-carrierprotein- + 12-methyl-tridecanoyl-ACP -> CO2 + ACP + 14-methyl-3-oxo-pentadecanoyl-ACP in the cytosol. 12-methyl-tridecanoyl-ACP:malonyl-[acyl-carrier-protein] C-acyltransferase (decarboxylating) (EC 2.3.1.0), encoded by COCOR_RS13115 and COCOR_RS12440 and COCOR_RS39085 and COCOR_RS34420 and COCOR_RS39630 and COCOR_RS00810 and COCOR_RS13095 and COCOR_RS31945.
- NADPH + H+ + 14-methyl-3-oxo-pentadecanoyl-ACP <-> NADP + 14-methyl-3-hydroxy-pentadecanoyl-ACP in the cytosol. 14-methyl-3-oxo-pentadecanoyl-ACP:NADP+ oxidoreductase (EC 1.1.1.0), encoded by COCOR_RS13105 and COCOR_RS17665 and COCOR_RS09345 and COCOR_RS22865 and COCOR_RS19075 and COCOR_RS22860 and COCOR_RS10845 and COCOR_RS36550 and COCOR_RS16625 and COCOR_RS09495 and COCOR_RS37410 and COCOR_RS18165 and COCOR_RS01020 and COCOR_RS18615 and COCOR_RS35205 and COCOR_RS03620 and COCOR_RS10305 and COCOR_RS39105 and COCOR_RS32250 and COCOR_RS04340 and COCOR_RS06540 and COCOR_RS03605.
- H2O + Glycerone-phosphate -> Phosphate + Glycerone in the cytosol. Glycerone phosphate phosphohydrolase (alkaline optimum) (EC 3.1.3.1, 3.1.3.2), encoded by COCOR_RS16570 and COCOR_RS06405 and COCOR_RS29590 and COCOR_RS28985. KEGG R01010.
- H+ + Glycerol-3-phosphate + Palmitoyl-CoA -> CoA + 1-hexadecanoyl-sn-glycerol 3-phosphate in the cytosol. glycerol-3-phosphate: acyl-coa acyltransferase (16:0) (EC 2.3.1.15), encoded by COCOR_RS15125 or (COCOR_RS27685 and COCOR_RS06790 and COCOR_RS13090).
- Palmitoyl-CoA + 1-hexadecanoyl-sn-glycerol 3-phosphate -> CoA + 1,2-dihexadecanoyl-sn-glycerol 3-phosphate in the cytosol. palmitoyl-1-acylglycerol-3-phosphate O-acyltransferase (EC 2.3.1.51), encoded by COCOR_RS15340 and COCOR_RS30335 and COCOR_RS14455 and COCOR_RS32730 and COCOR_RS19830 and COCOR_RS09825 and COCOR_RS04555.
- 4a-Hydroxytetrahydrobiopterin <-> H2O + Dihydrobiopterin in the cytosol. 4a-hydroxytetrahydrobiopterin hydro-lyase (EC 4.2.1.96), encoded by COCOR_RS36795. KEGG R04734.
- ATP + CoA + fa11 -> PPi + AMP + fa11coa in the cytosol. FACOAL170(ISO) (EC 6.2.1.3), encoded by COCOR_RS28635 and COCOR_RS35985 and COCOR_RS07955 and COCOR_RS15475 and COCOR_RS34910 and COCOR_RS07685 and COCOR_RS25490 and COCOR_RS28620 and COCOR_RS39065 and COCOR_RS26315 and COCOR_RS25475 and COCOR_RS01290 and COCOR_RS08170 and COCOR_RS16420 and COCOR_RS19655 and COCOR_RS22605 and COCOR_RS10825 and COCOR_RS25420 and COCOR_RS16620 and COCOR_RS39080.
- 24 UDP-glucose + Isohexadecanoyllipoteichoic acid (n=24), linked, unsubstituted <-> 24 UDP + Isohexadecanoyllipoteichoic acid (n=24), linked, glucose substituted in the cytosol. isohexadecanoyl-lipoteichoic acid synthesis (n=24), linked, glucose substituted (EC 2.4.1.52), encoded by COCOR_RS04905.
- 24 UDP-glucose + Isoheptadecanoyllipoteichoic acid (n=24), linked, unsubstituted <-> 24 UDP + Isoheptadecanoyllipoteichoic acid (n=24), linked, glucose substituted in the cytosol. isoheptadecanoyl-lipoteichoic acid synthesis (n=24), linked, glucose substituted (EC 2.4.1.52), encoded by COCOR_RS04905.
- 24 UDP-N-acetylglucosamine + Stearoyllipoteichoic acid (n=24), linked, unsubstituted <-> 24 UDP + Stearoyllipoteichoic acid (n=24), linked, N-acetyl-D-glucosamine in the cytosol. stearoyl-lipoteichoic acid synthesis (n=24), linked, N-acetylglucosamine substituted (EC 2.7.8.-), encoded by COCOR_RS04935 and COCOR_RS24730.
- ATP + CoA + fa3 -> PPi + AMP + fa3coa in the cytosol. FACOAL150(ISO) (EC 6.2.1.3), encoded by COCOR_RS35985 and COCOR_RS28635 and COCOR_RS25490 and COCOR_RS07685 and COCOR_RS34910 and COCOR_RS28620 and COCOR_RS39065 and COCOR_RS39080 and COCOR_RS25475 and COCOR_RS26315 and COCOR_RS01290 and COCOR_RS08170 and COCOR_RS22605 and COCOR_RS10825 and COCOR_RS19655 and COCOR_RS15475 and COCOR_RS16420 and COCOR_RS25420 and COCOR_RS16620 and COCOR_RS07955.
- NAD + Dihydrolipoamide <-> NADH + H+ + Lipoamide in the cytosol. Dihydrolipoamide:NAD+ oxidoreductase (EC 1.8.1.4), encoded by COCOR_RS18605. KEGG R01698.
- 24 UDP-N-acetylglucosamine + Isohexadecanoyllipoteichoic acid (n=24), linked, unsubstituted <-> 24 UDP + Isohexadecanoyllipoteichoic acid (n=24), linked, N-acetyl-D-glucosamine in the cytosol. isohexadecanoyl-lipoteichoic acid synthesis (n=24), linked, N-acetylglucosamine substituted (EC 2.7.8.-), encoded by COCOR_RS04935 and COCOR_RS24730.
- NADH + H+ + 8-methyl-trans-non-2-enoyl-ACP -> NAD + 8-methyl-nonanoyl-ACP in the cytosol. 8-methyl-trans-non-2-enoyl-ACP:NAD+ oxidoreductase (A-specific) (EC 1.3.1.0), encoded by COCOR_RS32810.
- Malonyl-acyl-carrierprotein- + 8-methyl-nonanoyl-ACP -> CO2 + ACP + 10-methyl-3-oxo-undecanoyl-ACP in the cytosol. 8-methyl-nonanoyl-ACP:malonyl-[acyl-carrier-protein] C-acyltransferase (decarboxylating) (EC 2.3.1.0), encoded by COCOR_RS12440 and COCOR_RS13115 and COCOR_RS39085 and COCOR_RS34420 and COCOR_RS39630 and COCOR_RS00810 and COCOR_RS13095 and COCOR_RS31945.
- NADPH + H+ + 10-methyl-3-oxo-undecanoyl-ACP <-> NADP + 10-methyl-3-hydroxy-undecanoyl-ACP in the cytosol. 10-methyl-3-oxo-undecanoyl-ACP:NADP+ oxidoreductase (EC 1.1.1.0), encoded by COCOR_RS13105 and COCOR_RS17665 and COCOR_RS09345 and COCOR_RS22865 and COCOR_RS19075 and COCOR_RS22860 and COCOR_RS10845 and COCOR_RS36550 and COCOR_RS16625 and COCOR_RS09495 and COCOR_RS37410 and COCOR_RS18165 and COCOR_RS01020 and COCOR_RS18615 and COCOR_RS35205 and COCOR_RS03620 and COCOR_RS10305 and COCOR_RS39105 and COCOR_RS32250 and COCOR_RS04340 and COCOR_RS06540 and COCOR_RS03605.
- Phosphate + Glycogen <-> Glucose-1-phosphate + glycogen(n-1) in the cytosol. 1,4-alpha-glucan-branching enzyme, encoded by COCOR_RS31680.
- NADH + H+ + (2E)-Dodecenoyl-CoA -> NAD + Lauroyl-CoA in the cytosol. acyl-CoA dehydrogenase (dodecanoyl-CoA), encoded by COCOR_RS33905.
- H2O + 5-Hydroxyisourate -> CO2 + H+ + Allantoin in the cytosol. rxn04133, no gene assigned. KEGG R06064.
- H2O + Allantoin <-> Allantoate in the cytosol. Allantoin amidohydrolase (EC 3.5.2.5), encoded by COCOR_RS23170. KEGG R02424.
- H2O + NG,NG-Dimethyl-L-arginine -> Citrulline + (CH3)2NH in the cytosol. Nomega,Nomega'-dimethyl-L-arginine dimethylamidohydrolase (EC 3.5.3.18), encoded by COCOR_RS39190 and COCOR_RS37320. KEGG R02513.
- H2O + Acetamide -> NH3 + Acetate in the cytosol. Acetamide amidohydrolase (EC 3.5.1.4), encoded by COCOR_RS30100. KEGG R00321.
- 24 UDP-glucose + Stearoyllipoteichoic acid (n=24), linked, unsubstituted <-> 24 UDP + Stearoyllipoteichoic acid (n=24), linked, glucose substituted in the cytosol. stearoyl-lipoteichoic acid synthesis (n=24), linked, glucose substituted (EC 2.4.1.52), encoded by COCOR_RS04905.
- 24 UDP-N-acetylglucosamine + Myristoyllipoteichoic acid (n=24), linked, unsubstituted <-> 24 UDP + Myristoyllipoteichoic acid (n=24), linked, N-acetyl-D-glucosamine in the cytosol. myristoyl-lipoteichoic acid synthesis (n=24), linked, N-acetylglucosamine substituted (EC 2.7.8.-), encoded by COCOR_RS04935 and COCOR_RS24730.
- NADP + Protein dithiol <-> NADPH + H+ + Protein disulfide in the cytosol. protein-dithiol:NADP+ oxidoreductase (EC 1.8.1.8), encoded by COCOR_RS12265. KEGG R03914.
- NADH + H+ + trans-Octodec-2-enoyl-ACP -> NAD + Octodecanoyl-ACP in the cytosol. trans-Octodec-2-enoyl-ACP:NAD+ oxidoreductase (A-specific) (EC 1.3.1.0), encoded by COCOR_RS32810.
- O2 + 2 Isobutyryl-CoA -> 2 H2O + 2 Methacrylyl-CoA in the cytosol. 2-Methylpropanoyl-CoA:oxygen 2,3-oxidoreductase (EC 1.3.99.2), encoded by COCOR_RS21225 and COCOR_RS10815 and COCOR_RS24930 and COCOR_RS41160 and COCOR_RS21085 and COCOR_RS25395 and COCOR_RS30520 and COCOR_RS20960 and COCOR_RS10495 and COCOR_RS32320 and COCOR_RS10820 and COCOR_RS20950.
- 24 UDP-N-acetylglucosamine + Isotetradecanoyllipoteichoic acid (n=24), linked, unsubstituted <-> 24 UDP + Isotetradecanoyllipoteichoic acid (n=24), linked, N-acetyl-D-glucosamine in the cytosol. isotetradecanoyl-lipoteichoic acid synthesis (n=24), linked, N-acetylglucosamine substituted (EC 2.7.8.-), encoded by COCOR_RS04935 and COCOR_RS24730.
- O2 + 2-Octaprenyl-6-methoxyphenol -> H2O + 2-Octaprenyl-6-methoxy-1,4-benzoquinone in the cytosol. 2-octaprenyl-6-methoxyphenol hydroxylase, no gene assigned.
- H2O + trdox + Peptide-L-methionine <-> trdrd + Peptide-L-methionine (R)-S-oxide in the cytosol. peptide-methionine:thioredoxin-disulfide S-oxidoreductase (EC 1.8.4.12), encoded by COCOR_RS28530. KEGG R07607.
- H2O2 + trdrd -> 2 H2O + trdox in the cytosol. hydrogen peroxide reductase (thioredoxin) (EC 1.11.1.-), encoded by COCOR_RS26935 and COCOR_RS29980 and COCOR_RS37080.
- TPP + ALCTT <-> Pyruvate + 2-Hydroxyethyl-ThPP in the cytosol. 2-Acetolactate pyruvate-lyase (carboxylating) (EC 2.2.1.6), encoded by COCOR_RS18960. KEGG R03050.
- 2-Oxobutyrate + 2-Hydroxyethyl-ThPP <-> TPP + 2-Aceto-2-hydroxybutanoate in the cytosol. (S)-2-Aceto-2-hydroxybutanoate pyruvate-lyase (carboxylating) (EC 2.2.1.6), encoded by COCOR_RS18960. KEGG R04673.